Intracellular source/sink in Homo sapiens
Subsystem of gimme_context_specific_model_expression_data_hippocampus-development-human-brain-10XV2_gencode (ToruOkadaOi/GEMcon), a genome-scale metabolic model of Homo sapiens. It holds 21 reactions.
The model file names no subsystems; reactions are grouped by the subsystem or pathway that their identifiers have in BiGG, VMH, KEGG or MetaCyc, so a group may be only a fragment of its pathway.

Boundary reactions, cytosol, both ways: Glycogen, structure 2 (glycogenin-1,6-{7[1,4-Glc], 4[1,4-Glc]}); L-Histidine; L-Lysine; L-Threonine; L-Valine; L-Alanine; L-Arginine; L-Asparagine; L-Proline; L-Tyrosine; Choline; L-Isoleucine; L-Leucine; L-Phenylalanine; L-Aspartate; L-Glutamine; L-Glutamate; L-Serine; Glycine; Thiamin triphosphate; 3alpha,7alpha,26-Trihydroxy-5beta-cholestane.